Inositol phosphate metabolism in Escherichia coli EC302 04
Subsystem of AGORA2 Escherichia coli EC302 04, a genome-scale metabolic model of Escherichia coli EC302 04, version 2.01. It holds 9 reactions and 9 genes.

- H2O + 1-phosphatidyl-1D-myo-inositol 3,4-bisphosphate(5-) -> 1-phosphatidyl-1D-myo-inositol 3-phosphate(3-) + phosphate in the cytosol. 1-Phosphatidyl-1D-Myo-Inositol-3, 4-Bisphosphate 4-Phosphohydrolase (EC 3.1.3.66), encoded by C381_RS00370.
- ATP + 1D-myo-inositol 1,4,5-trisphosphate(6-) -> ADP + H+ + 1D-myo-inositol 1,3,4,5-tetrakisphosphate(8-) in the cytosol. Inositol-1, 4, 5-Trisphosphate 3-Kinase, encoded by C381_RS22410 or WP_000570552.1.
- H2O + 1D-myo-inositol 1-phosphate(2-) -> myo-inositol + phosphate in the cytosol. Myo-Inositol 1-Phosphatase (EC 3.1.3.25), encoded by C381_RS17870.
- H2O + 1D-myo-Inositol 3,4-bisphosphate -> 1D-myo-inositol 3-phosphate(2-) + phosphate in the cytosol. Inositol-3, 4-Bisphosphate 4-Phosphatase (EC 3.1.3.66), encoded by C381_RS00370.
- H2O + 1D-myo-inositol 3-phosphate(2-) -> myo-inositol + phosphate in the cytosol. Myo-Inositol 3-Phosphatase (EC 3.1.3.25), encoded by C381_RS17870.
- H2O + 1D-myo-inositol 4-phosphate(2-) -> myo-inositol + phosphate in the cytosol. Myo-Inositol 4-Phosphatase (EC 3.1.3.25), encoded by C381_RS17870.
- H2O + myo-inositol hexakisphosphate(12-) <-> myo-inositol 1,3,4,5,6-pentakisphosphate(10-) + phosphate in the cytosol. myo-Inositol-hexakisphosphate 6-phosphohydrolase, encoded by C381_RS04325 or WP_001132956.1.
- H2O + 1-phosphatidyl-1D-myo-inositol 3,4,5-trisphosphate(7-) <-> phosphatidylinositol 4,5-bisphosphate + phosphate in the cytosol. Phosphatidylinositol-3,4,5-trisphosphate 3-phosphohydrolase, encoded by WP_000949117.1.
- ATP + 1-phosphatidyl-1D-myo-inositol 4-phosphate(3-) <-> ADP + H+ + phosphatidylinositol 4,5-bisphosphate in the cytosol. ATP:1-phosphatidyl-1D-myo-inositol-4-phosphate 5-phosphotransferase, encoded by WP_000818618.1 or WP_000193393.1.

Genes: C381_RS00370, C381_RS22410, WP_000570552.1, C381_RS17870, C381_RS04325, WP_001132956.1, WP_000949117.1, WP_000818618.1, WP_000193393.1